One subsystem of iDK1463 (sys-bio/antimony), a genome-scale metabolic model of an organism or community that the file does not name: 366 reactions and 271 genes (part 2 of 3).
The model file names no subsystems; reactions are grouped by the subsystem or pathway that their identifiers have in BiGG, VMH, KEGG or MetaCyc, so a group may be only a fragment of its pathway.

- H+ [periplasm] + L-Histidine [periplasm] <-> H+ [cytosol] + L-Histidine [cytosol]. L-histidine reversible transport via proton symport (periplasm), encoded by aroP [ECOLIN_RS00600]. Rhea 37049, 37050; MetaNetX MNXR100645.
- L-Glutamate [periplasm] + Sodium [periplasm] -> L-Glutamate [cytosol] + Sodium [cytosol]. Na+/glutamate symport (periplasm), encoded by gltS [ECOLIN_RS20805]. Rhea 29034, 29033; MetaNetX MNXR100285.
- D-Glyceraldehyde [periplasm] <-> D-Glyceraldehyde [cytosol]. Glyceraldehyde facilitated diffusion (periplasm), encoded by glpF [ECOLIN_RS22615]. MetaNetX MNXR100311.
- 1,4-alpha-D-glucan [periplasm] + ATP [cytosol] + H2O [cytosol] -> 1,4-alpha-D-glucan [cytosol] + ADP [cytosol] + H+ [cytosol] + Phosphate [cytosol]. 1,4-alpha-D-glucan transport via ABC system (periplasm), encoded by malG [ECOLIN_RS23280] and malE [ECOLIN_RS23290] and malK [ECOLIN_RS23300] and malF [ECOLIN_RS23285]. MetaNetX MNXR94693.
- D-Galacturonate [periplasm] + H+ [periplasm] <-> D-Galacturonate [cytosol] + H+ [cytosol]. D-galacturonate transport via proton symport, reversible (periplasm), encoded by exuT [ECOLIN_RS17835]. MetaNetX MNXR100020.
- D-Gluconate [periplasm] + H+ [periplasm] <-> D-Gluconate [cytosol] + H+ [cytosol]. D-gluconate transport via proton symport, reversible (periplasm), encoded by gntU [ECOLIN_RS19665] or gntT [ECOLIN_RS19505]. Rhea 28834, 28831; MetaNetX MNXR100209.
- D-Glucose [periplasm] + Phosphoenolpyruvate [cytosol] -> D-Glucose 6-phosphate [cytosol] + Pyruvate [cytosol]. D-glucose transport via PEP:Pyr PTS (periplasm), encoded by (malX [ECOLIN_RS09045] and ptsH [ECOLIN_RS13875] and crr [ECOLIN_RS13885] and ptsI [ECOLIN_RS13880]) or (ptsG [ECOLIN_RS06355] and ptsI [ECOLIN_RS13880] and ptsH [ECOLIN_RS13875] and crr [ECOLIN_RS13885]) or (manZ [ECOLIN_RS10120] and ptsH [ECOLIN_RS13875] and manY [ECOLIN_RS10115] and manX [ECOLIN_RS10110] and ptsI [ECOLIN_RS13880]). MetaNetX MNXR100237.
- D-Glucarate [periplasm] + H+ [periplasm] <-> D-Glucarate [cytosol] + H+ [cytosol]. D-glucarate transport via proton symport, reversible (periplasm), encoded by garP [ECOLIN_RS17970] or gudP [ECOLIN_RS15540]. MetaNetX MNXR100221.
- D-Glucose [periplasm] + H+ [periplasm] -> D-Glucose [cytosol] + H+ [cytosol]. D-glucose transport in via proton symport (periplasm), encoded by galP [ECOLIN_RS16375]. MetaNetX MNXR100238.
- Urea [periplasm] <-> Urea [cytosol]. Urea transport via facilitate diffusion (periplasm), encoded by glpF [ECOLIN_RS22615]. Rhea 32802, 32799; MetaNetX MNXR105156.
- H+ [periplasm] + Xanthine [periplasm] -> H+ [cytosol] + Xanthine [cytosol]. Xanthine transport in via proton symport (periplasm), encoded by xanQ [ECOLIN_RS16060] or xanP [ECOLIN_RS20810] or uacT [ECOLIN_RS16090] or rutG [ECOLIN_RS26455]. Rhea 29663, 29665; MetaNetX MNXR105227.
- ATP [cytosol] + Glycerol 3-phosphate [periplasm] + H2O [cytosol] -> ADP [cytosol] + Glycerol 3-phosphate [cytosol] + H+ [cytosol] + Phosphate [cytosol]. Sn-Glycerol 3-phosphate transport via ABC system (periplasm) (EC 3.6.3.20), encoded by ugpA [ECOLIN_RS19740] and ugpE [ECOLIN_RS19735] and ugpB [ECOLIN_RS19745] and ugpC [ECOLIN_RS19730]. Rhea 21669, 21670; MetaNetX MNXR100320.
- H+ [periplasm] + Phenylpropanoate [periplasm] <-> Phenylpropanoate [cytosol] + H+ [cytosol]. 3-phenylpropionate transport via proton symport, reversible (periplasm), encoded by hcaT [ECOLIN_RS14395]. MetaNetX MNXR103135.
- Ornithine [cytosol] + Putrescine [periplasm] -> Ornithine [periplasm] + Putrescine [cytosol]. Putrescine/ornithine antiporter (periplasm), encoded by potE [ECOLIN_RS03735]. Rhea 28828, 28830; MetaNetX MNXR103336. Closed in the default model.
- D-Glucuronate [periplasm] + H+ [periplasm] <-> D-Glucuronate [cytosol] + H+ [cytosol]. D-glucuronate transport via proton symport, reversible (periplasm), encoded by kdgT [ECOLIN_RS22525] or exuT [ECOLIN_RS17835]. Rhea 28956, 28958; MetaNetX MNXR100234.
- N-Acetylmuramate [periplasm] + Phosphoenolpyruvate [cytosol] -> N-acetylmuramate 6-phosphate [cytosol] + Pyruvate [cytosol]. N-acetylmuramate transport via PEP:Pyr PTS (periplasm), encoded by crr [ECOLIN_RS13885] and ptsI [ECOLIN_RS13880] and ptsH [ECOLIN_RS13875] and murP [ECOLIN_RS13935]. MetaNetX MNXR95278.
- ATP [cytosol] + D-Galactose [periplasm] + H2O [cytosol] -> ADP [cytosol] + D-Galactose [cytosol] + H+ [cytosol] + Phosphate [cytosol]. D-galactose transport via ABC system (periplasm) (EC 3.6.3.17), encoded by (mglC [ECOLIN_RS26150] and mglA [ECOLIN_RS26145] and mglB [ECOLIN_RS12580]) or (ytfQ [ECOLIN_RS24535] and ytfT [ECOLIN_RS24545] and ytfR [ECOLIN_RS24540] and yjfF [ECOLIN_RS24550]). MetaNetX MNXR100023.
- Guanine [periplasm] + H+ [periplasm] -> Guanine [cytosol] + H+ [cytosol]. Guanine transport in via proton symport (periplasm), encoded by xanP [ECOLIN_RS20810]. MetaNetX MNXR100466.
- Aerobactin [periplasm] + ATP [cytosol] + H2O [cytosol] -> ADP [cytosol] + Aerobactin [cytosol] + H+ [cytosol] + Phosphate [cytosol]. Aerobactin transport via ABC system (periplasm), encoded by fhuC [ECOLIN_RS00845] and fhuB [ECOLIN_RS00855] and fhuD [ECOLIN_RS00850]. MetaNetX MNXR95927.
- Hydrogen sulfide [cytosol] -> Hydrogen sulfide [periplasm]. H2s transport (periplasm), spontaneous (no gene). MetaNetX MNXR100494.
- D-Mannose [periplasm] + Phosphoenolpyruvate [cytosol] -> D-Mannose 6-phosphate [cytosol] + Pyruvate [cytosol]. D-mannose transport via PEP:Pyr PTS (periplasm), encoded by manZ [ECOLIN_RS10120] and manY [ECOLIN_RS10115] and manX [ECOLIN_RS10110] and ptsI [ECOLIN_RS13880] and ptsH [ECOLIN_RS13875]. MetaNetX MNXR101401.
- Maltose [periplasm] + Phosphoenolpyruvate [cytosol] -> Maltose 6'-phosphate [cytosol] + Pyruvate [cytosol]. Maltose transport via PEP:Pyr PTS (periplasm), encoded by malX [ECOLIN_RS09045] and crr [ECOLIN_RS13885] and ptsH [ECOLIN_RS13875] and ptsI [ECOLIN_RS13880]. MetaNetX MNXR101363.
- ATP [cytosol] + D-Cysteine [periplasm] + H2O [cytosol] -> D-Cysteine [cytosol] + ADP [cytosol] + H+ [cytosol] + Phosphate [cytosol]. D-cysteine uptake via ABC system (periplasm), no gene assigned. MetaNetX MNXR96996.
- ATP [cytosol] + D-Glucose [periplasm] + H2O [cytosol] -> ADP [cytosol] + D-Glucose [cytosol] + H+ [cytosol] + Phosphate [cytosol]. D-glucose transport via ABC system (periplasm) (EC 3.6.3.17), encoded by mglA [ECOLIN_RS26145] and mglC [ECOLIN_RS26150] and mglB [ECOLIN_RS12580]. MetaNetX MNXR100236.
- H+ [periplasm] + L-Homoserine [cytosol] -> L-Homoserine [periplasm] + H+ [cytosol]. L-homoserineserine efflux via proton symport, encoded by rhtA [ECOLIN_RS04335] or rhtB [ECOLIN_RS21945]. Rhea 29004, 29003; MetaNetX MNXR100676.
- O-Acetyl-L-serine [cytosol] -> O-Acetyl-L-serine [periplasm]. O-Acetyl-L-serine export via facilitated transport, encoded by eamB [ECOLIN_RS14590] or eamA [ECOLIN_RS08775]. Rhea 29659, 29660; MetaNetX MNXR95416.
- 2-Acyl-sn-glycero-3-phosphoethanolamine (n-C12:0) [periplasm] -> 2-Acyl-sn-glycero-3-phosphoethanolamine (n-C12:0) [cytosol]. 2-Acyl-sn-glycero-3-phosphoethanolamine (n-C12:0) transporter via facilitated diffusion (periplasm), encoded by lplT [ECOLIN_RS15915]. MetaNetX MNXR94750.
- ATP [cytosol] + Glycerophosphoglycerol [periplasm] + H2O [cytosol] -> ADP [cytosol] + Glycerophosphoglycerol [cytosol] + H+ [cytosol] + Phosphate [cytosol]. Sn-glycerol-3-phosphoglycerol transport via ABC system (periplasm), encoded by ugpC [ECOLIN_RS19730] and ugpE [ECOLIN_RS19735] and ugpB [ECOLIN_RS19745] and ugpA [ECOLIN_RS19740]. MetaNetX MNXR99885.
- ATP [cytosol] + Sn-Glycero-3-phospho-1-inositol [periplasm] + H2O [cytosol] -> ADP [cytosol] + Sn-Glycero-3-phospho-1-inositol [cytosol] + H+ [cytosol] + Phosphate [cytosol]. Sn-glycerol-3-phosphoethanolamine transport via ABC system (periplasm), encoded by ugpC [ECOLIN_RS19730] and ugpE [ECOLIN_RS19735] and ugpB [ECOLIN_RS19745] and ugpA [ECOLIN_RS19740]. MetaNetX MNXR99887.
- ATP [cytosol] + Glycerophosphoserine [periplasm] + H2O [cytosol] -> Glycerophosphoserine [cytosol] + ADP [cytosol] + H+ [cytosol] + Phosphate [cytosol]. Sn-glycerol-3-phosphoserine transport via ABC system (periplasm), encoded by ugpC [ECOLIN_RS19730] and ugpE [ECOLIN_RS19735] and ugpB [ECOLIN_RS19745] and ugpA [ECOLIN_RS19740]. MetaNetX MNXR99892.
- 2-dodecanoyl-sn-glycerol 3-phosphate [periplasm] -> 2-dodecanoyl-sn-glycerol 3-phosphate [cytosol]. 2-Acyl-sn-glycero-3-phosphatidate (n-C12:0) transporter via facilitated diffusion (periplasm), encoded by lplT [ECOLIN_RS15915]. MetaNetX MNXR94743.
- 2-Acyl-sn-glycero-3-phosphoglycerol (n-C18:0) [periplasm] -> 2-Acyl-sn-glycero-3-phosphoglycerol (n-C18:0) [cytosol]. 2-Acyl-sn-glycero-3-phosphoglycerol (n-C18:0) transporter via facilitated diffusion (periplasm), encoded by lplT [ECOLIN_RS15915]. MetaNetX MNXR94769.
- 2-Acyl-sn-glycero-3-phosphoglycerol (n-C14:1) [periplasm] -> 2-Acyl-sn-glycero-3-phosphoglycerol (n-C14:1) [cytosol]. 2-Acyl-sn-glycero-3-phosphoglycerol (n-C14:1) transporter via facilitated diffusion (periplasm), encoded by lplT [ECOLIN_RS15915]. MetaNetX MNXR94766.
- 2-Acyl-sn-glycero-3-phosphoglycerol (n-C16:1) [periplasm] -> 2-Acyl-sn-glycero-3-phosphoglycerol (n-C16:1) [cytosol]. 2-Acyl-sn-glycero-3-phosphoglycerol (n-C16:1) transporter via facilitated diffusion (periplasm), encoded by lplT [ECOLIN_RS15915]. MetaNetX MNXR94768.
- 2-Acyl-sn-glycero-3-phosphoglycerol (n-C18:1) [periplasm] -> 2-Acyl-sn-glycero-3-phosphoglycerol (n-C18:1) [cytosol]. 2-Acyl-sn-glycero-3-phosphoglycerol (n-C18:1) transporter via facilitated diffusion (periplasm), encoded by lplT [ECOLIN_RS15915]. MetaNetX MNXR94770.
- ATP [cytosol] + H2O [cytosol] + Phosphatidylglycerol (dihexadec-9-enoyl, n-C16:1) [cytosol] -> Phosphatidylglycerol (dihexadec-9-enoyl, n-C16:1) [periplasm] + ADP [cytosol] + H+ [cytosol] + Phosphate [cytosol]. Phosphatidylglycerol transport via ABC system (n-C16:1, periplasm), encoded by msbA [ECOLIN_RS04840]. MetaNetX MNXR102520.
- Phosphatidylglycerophosphate (didodecanoyl, n-C12:0) [cytosol] + ATP [cytosol] + H2O [cytosol] -> Phosphatidylglycerophosphate (didodecanoyl, n-C12:0) [periplasm] + ADP [cytosol] + H+ [cytosol] + Phosphate [cytosol]. Phosphatidylglycerophosphate transport via ABC system (n-C12:0, periplasm), encoded by msbA [ECOLIN_RS04840]. MetaNetX MNXR102550.
- Phosphatidylglycerophosphate (dihexadec-9-enoyl, n-C16:1) [cytosol] + ATP [cytosol] + H2O [cytosol] -> Phosphatidylglycerophosphate (dihexadec-9-enoyl, n-C16:1) [periplasm] + ADP [cytosol] + H+ [cytosol] + Phosphate [cytosol]. Phosphatidylglycerophosphate transport via ABC system (n-C16:1, periplasm), encoded by msbA [ECOLIN_RS04840]. MetaNetX MNXR102554.
- Phosphatidylglycerophosphate (dioctadec-11-enoyl, n-C18:1) [cytosol] + ATP [cytosol] + H2O [cytosol] -> Phosphatidylglycerophosphate (dioctadec-11-enoyl, n-C18:1) [periplasm] + ADP [cytosol] + H+ [cytosol] + Phosphate [cytosol]. Phosphatidylglycerophosphate transport via ABC system (n-C18:1, periplasm), encoded by msbA [ECOLIN_RS04840]. MetaNetX MNXR102558.
- 1,2-didodecanoyl-sn-glycerol 3-phosphate [cytosol] + ATP [cytosol] + H2O [cytosol] -> 1,2-didodecanoyl-sn-glycerol 3-phosphate [periplasm] + ADP [cytosol] + H+ [cytosol] + Phosphate [cytosol]. Phosphatidate transport via ABC system (n-C12:0, periplasm), encoded by msbA [ECOLIN_RS04840]. MetaNetX MNXR102304.
- ATP [cytosol] + H2O [cytosol] + 1,2-dihexadecanoyl-sn-glycerol 3-phosphate [cytosol] -> 1,2-dihexadecanoyl-sn-glycerol 3-phosphate [periplasm] + ADP [cytosol] + H+ [cytosol] + Phosphate [cytosol]. Phosphatidate transport via ABC system (n-C16:0, periplasm), encoded by msbA [ECOLIN_RS04840]. MetaNetX MNXR102307.
- D-Alanyl-D-alanine [periplasm] + ATP [cytosol] + H2O [cytosol] -> ADP [cytosol] + D-Alanyl-D-alanine [cytosol] + H+ [cytosol] + Phosphate [cytosol]. D-alanyl-D-alanine (DalaDala) transport via ABC system (periplasm), encoded by dppA [ECOLIN_RS20280] and dppC [ECOLIN_RS20265] and dppB [ECOLIN_RS20270] and dppF [ECOLIN_RS20255] and dppD [ECOLIN_RS20260]. MetaNetX MNXR95677.
- H+ [periplasm] + Hexanoate (n-C6:0) [periplasm] <-> H+ [cytosol] + Hexanoate (n-C6:0) [cytosol]. Hexanoate transport via proton symport, reversible (periplasm), encoded by atoE [ECOLIN_RS12980]. MetaNetX MNXR100622.
- ATP [cytosol] + Sn-Glycero-3-phosphoethanolamine [periplasm] + H2O [cytosol] -> ADP [cytosol] + Sn-Glycero-3-phosphoethanolamine [cytosol] + H+ [cytosol] + Phosphate [cytosol]. Sn-glycerol-3-phosphoethanolamine transport via ABC system (periplasm), encoded by ugpC [ECOLIN_RS19730] and ugpE [ECOLIN_RS19735] and ugpB [ECOLIN_RS19745] and ugpA [ECOLIN_RS19740]. MetaNetX MNXR99883.
- ATP [cytosol] + Sn-Glycero-3-phosphocholine [periplasm] + H2O [cytosol] -> ADP [cytosol] + Sn-Glycero-3-phosphocholine [cytosol] + H+ [cytosol] + Phosphate [cytosol]. Sn-glycerol-3-phosphocholine transport via ABC system (periplasm), encoded by ugpC [ECOLIN_RS19730] and ugpE [ECOLIN_RS19735] and ugpB [ECOLIN_RS19745] and ugpA [ECOLIN_RS19740]. MetaNetX MNXR99873.
- ATP [cytosol] + H2O [cytosol] + 1,2-dioctadec-11-enoyl-sn-glycerol 3-phosphate [cytosol] -> 1,2-dioctadec-11-enoyl-sn-glycerol 3-phosphate [periplasm] + ADP [cytosol] + H+ [cytosol] + Phosphate [cytosol]. Phosphatidate transport via ABC system (n-C18:1, periplasm), encoded by msbA [ECOLIN_RS04840]. MetaNetX MNXR102310.
- 1,2-Diacyl-sn-glycerol (ditetradec-7-enoyl, n-C14:1) [periplasm] -> 1,2-Diacyl-sn-glycerol (ditetradec-7-enoyl, n-C14:1) [cytosol]. 1,2 diacylglycerol transport via flipping (periplasm to cytoplasm, n-C14:1), no gene assigned. MetaNetX MNXR94677.
- L-Prolinylglycine [periplasm] + ATP [cytosol] + H2O [cytosol] -> ADP [cytosol] + H+ [cytosol] + Phosphate [cytosol] + L-Prolinylglycine [cytosol]. L-Prolinylglycine (Pro-Gly) transport via ABC system (periplasm), encoded by dppA [ECOLIN_RS20280] and dppC [ECOLIN_RS20265] and dppF [ECOLIN_RS20255] and dppD [ECOLIN_RS20260] and dppB [ECOLIN_RS20270]. MetaNetX MNXR103190.
- 2-Acyl-sn-glycero-3-phosphoglycerol (n-C14:0) [periplasm] -> 2-Acyl-sn-glycero-3-phosphoglycerol (n-C14:0) [cytosol]. 2-Acyl-sn-glycero-3-phosphoglycerol (n-C14:0) transporter via facilitated diffusion (periplasm), encoded by lplT [ECOLIN_RS15915]. MetaNetX MNXR94765.
- 2-Acyl-sn-glycero-3-phosphoglycerol (n-C16:0) [periplasm] -> 2-Acyl-sn-glycero-3-phosphoglycerol (n-C16:0) [cytosol]. 2-Acyl-sn-glycero-3-phosphoglycerol (n-C16:0) transporter via facilitated diffusion (periplasm), encoded by lplT [ECOLIN_RS15915]. MetaNetX MNXR94767.
- H+ [periplasm] + D-Lactate [periplasm] <-> H+ [cytosol] + D-Lactate [cytosol]. D-lactate transport via proton symport (periplasm), encoded by lldP [ECOLIN_RS20570] or glcA [ECOLIN_RS17115]. MetaNetX MNXR97838.
- ATP [cytosol] + H2O [cytosol] + Phosphatidylglycerol (dihexadecanoyl, n-C16:0) [cytosol] -> ADP [cytosol] + H+ [cytosol] + Phosphatidylglycerol (dihexadecanoyl, n-C16:0) [periplasm] + Phosphate [cytosol]. Phosphatidylglycerol transport via ABC system (n-C16:0, periplasm), encoded by msbA [ECOLIN_RS04840]. MetaNetX MNXR102519.
- D-Fructose [periplasm] + Phosphoenolpyruvate [cytosol] -> D-Fructose 6-phosphate [cytosol] + Pyruvate [cytosol]. Fructose transport via PEP:Pyr PTS (f6p generating) (periplasm), encoded by manY [ECOLIN_RS10115] and manX [ECOLIN_RS10110] and ptsI [ECOLIN_RS13880] and manZ [ECOLIN_RS10120] and ptsH [ECOLIN_RS13875]. MetaNetX MNXR99662.
- Phosphatidylglycerophosphate (ditetradecanoyl, n-C14:0) [cytosol] + ATP [cytosol] + H2O [cytosol] -> ADP [cytosol] + H+ [cytosol] + Phosphatidylglycerophosphate (ditetradecanoyl, n-C14:0) [periplasm] + Phosphate [cytosol]. Phosphatidylglycerophosphate transport via ABC system (n-C14:0, periplasm), encoded by msbA [ECOLIN_RS04840]. MetaNetX MNXR102551.
- D-Glucose 6-phosphate [periplasm] + 2 Phosphate [cytosol] -> D-Glucose 6-phosphate [cytosol] + 2 Phosphate [periplasm]. Glucose-6-phosphate transport via phosphate antiport (periplasm), encoded by uhpT [ECOLIN_RS21145]. MetaNetX MNXR99913.
- (S)-Propane-1,2-diol [periplasm] <-> (S)-Propane-1,2-diol [cytosol]. (S)-Propane-1,2-diol facilitated transport (periplasm), no gene assigned. MetaNetX MNXR94684.
- Hydrogen [periplasm] <-> Hydrogen [cytosol]. Hydrogen transport diffusion (periplasm), spontaneous (no gene). MetaNetX MNXR100495.
- D-Glucosamine [periplasm] + Phosphoenolpyruvate [cytosol] -> D-Glucosamine 6-phosphate [cytosol] + Pyruvate [cytosol]. D-glucosamine transport via PEP:Pyr PTS (periplasm), encoded by ptsH [ECOLIN_RS13875] and ptsI [ECOLIN_RS13880] and manZ [ECOLIN_RS10120] and manX [ECOLIN_RS10110] and manY [ECOLIN_RS10115]. MetaNetX MNXR100034.
- (R)-Propane-1,2-diol [periplasm] <-> (R)-Propane-1,2-diol [cytosol]. (R)-Propane-1,2-diol facilitated transport (periplasm), no gene assigned. MetaNetX MNXR94683.
- ATP [cytosol] + H2O [cytosol] + KDO(2)-lipid IV(A) [cytosol] -> KDO(2)-lipid IV(A) [periplasm] + ADP [cytosol] + H+ [cytosol] + Phosphate [cytosol]. KDO(2)-lipid IV A transport via ABC system (periplasm), encoded by msbA [ECOLIN_RS04840]. Rhea 35248, 35249; MetaNetX MNXR100899.
- D-Fructose 6-phosphate [periplasm] + 2 Phosphate [cytosol] -> D-Fructose 6-phosphate [cytosol] + 2 Phosphate [periplasm]. Fructose-6-phosphate transport via phosphate antiport (periplasm), encoded by uhpT [ECOLIN_RS21145]. MetaNetX MNXR99079.
- Propanal [cytosol] <-> Propanal [periplasm]. Propanal transport via channel (periplasm), no gene assigned. MetaNetX MNXR103071.
- D-Glucosamine 6-phosphate [periplasm] + 2 Phosphate [cytosol] -> D-Glucosamine 6-phosphate [cytosol] + 2 Phosphate [periplasm]. D-Glucosamine 6-phosphate transport via phosphate antiport (periplasm), encoded by uhpT [ECOLIN_RS21145]. MetaNetX MNXR100032.
- ATP [cytosol] + H2O [cytosol] + Phosphatidylethanolamine (ditetradec-7-enoyl, n-C14:1) [cytosol] -> ADP [cytosol] + H+ [cytosol] + Phosphatidylethanolamine (ditetradec-7-enoyl, n-C14:1) [periplasm] + Phosphate [cytosol]. Phosphatidylethanolamine transport via ABC system (n-C14:1, periplasm), encoded by msbA [ECOLIN_RS04840]. MetaNetX MNXR102443.
- ATP [cytosol] + H2O [cytosol] + Phosphatidylethanolamine (dihexadecanoyl, n-C16:0) [cytosol] -> ADP [cytosol] + H+ [cytosol] + Phosphatidylethanolamine (dihexadecanoyl, n-C16:0) [periplasm] + Phosphate [cytosol]. Phosphatidylethanolamine transport via ABC system (n-C16:0, periplasm), encoded by msbA [ECOLIN_RS04840]. MetaNetX MNXR102444.
- ATP [cytosol] + H2O [cytosol] + Phosphatidylethanolamine (dihexadec-9enoyl, n-C16:1) [cytosol] -> ADP [cytosol] + H+ [cytosol] + Phosphatidylethanolamine (dihexadec-9enoyl, n-C16:1) [periplasm] + Phosphate [cytosol]. Phosphatidylethanolamine transport via ABC system (n-C16:1, periplasm), encoded by msbA [ECOLIN_RS04840]. MetaNetX MNXR102445.
- ATP [cytosol] + H2O [cytosol] + Phosphatidylglycerol (ditetradecanoyl, n-C14:0) [cytosol] -> ADP [cytosol] + H+ [cytosol] + Phosphatidylglycerol (ditetradecanoyl, n-C14:0) [periplasm] + Phosphate [cytosol]. Phosphatidylglycerol transport via ABC system (n-C14:0, periplasm), encoded by msbA [ECOLIN_RS04840]. MetaNetX MNXR102517.
- ATP [cytosol] + H2O [cytosol] + Phosphatidylglycerol (ditetradec-7-enoyl, n-C14:1) [cytosol] -> ADP [cytosol] + H+ [cytosol] + Phosphatidylglycerol (ditetradec-7-enoyl, n-C14:1) [periplasm] + Phosphate [cytosol]. Phosphatidylglycerol transport via ABC system (n-C14:1, periplasm), encoded by msbA [ECOLIN_RS04840]. MetaNetX MNXR102518.
- 1,2-Diacyl-sn-glycerol (ditetradecanoyl, n-C14:0) [periplasm] -> 1,2-Diacyl-sn-glycerol (ditetradecanoyl, n-C14:0) [cytosol]. 1,2 diacylglycerol transport via flipping (periplasm to cytoplasm, n-C14:0), no gene assigned. MetaNetX MNXR94676.
- ATP [cytosol] + H2O [cytosol] + Phosphatidylglycerol (dioctadecanoyl, n-C18:0) [cytosol] -> ADP [cytosol] + H+ [cytosol] + Phosphatidylglycerol (dioctadecanoyl, n-C18:0) [periplasm] + Phosphate [cytosol]. Phosphatidylglycerol transport via ABC system (n-C18:0, periplasm), encoded by msbA [ECOLIN_RS04840]. MetaNetX MNXR102521.
- 1,2-Diacyl-sn-glycerol (dihexadecanoyl, n-C16:0) [periplasm] -> 1,2-Diacyl-sn-glycerol (dihexadecanoyl, n-C16:0) [cytosol]. 1,2 diacylglycerol transport via flipping (periplasm to cytoplasm, n-C16:0), no gene assigned. MetaNetX MNXR94678.
- ATP [cytosol] + H2O [cytosol] + Phosphatidylglycerol (dioctadec-11-enoyl, n-C18:1) [cytosol] -> ADP [cytosol] + H+ [cytosol] + Phosphatidylglycerol (dioctadec-11-enoyl, n-C18:1) [periplasm] + Phosphate [cytosol]. Phosphatidylglycerol transport via ABC system (n-C18:1, periplasm), encoded by msbA [ECOLIN_RS04840]. MetaNetX MNXR102524.
- ATP [cytosol] + H2O [cytosol] + Phosphatidylglycerophosphate (ditetradec-7-enoyl, n-C14:1) [cytosol] -> ADP [cytosol] + H+ [cytosol] + Phosphatidylglycerophosphate (ditetradec-7-enoyl, n-C14:1) [periplasm] + Phosphate [cytosol]. Phosphatidylglycerophosphate transport via ABC system (n-C14:1, periplasm), encoded by msbA [ECOLIN_RS04840]. MetaNetX MNXR102552.
- ATP [cytosol] + H2O [cytosol] + Phosphatidylglycerophosphate (dihexadecanoyl, n-C16:0) [cytosol] -> ADP [cytosol] + H+ [cytosol] + Phosphatidylglycerophosphate (dihexadecanoyl, n-C16:0) [periplasm] + Phosphate [cytosol]. Phosphatidylglycerophosphate transport via ABC system (n-C16:0, periplasm), encoded by msbA [ECOLIN_RS04840]. MetaNetX MNXR102553.
- 1,2-Diacyl-sn-glycerol (dioctadecanoyl, n-C18:0) [periplasm] -> 1,2-Diacyl-sn-glycerol (dioctadecanoyl, n-C18:0) [cytosol]. 1,2 diacylglycerol transport via flipping (periplasm to cytoplasm, n-C18:0), no gene assigned. MetaNetX MNXR94680.
- ATP [cytosol] + H2O [cytosol] + Phosphatidylglycerophosphate (dioctadecanoyl, n-C18:0) [cytosol] -> ADP [cytosol] + H+ [cytosol] + Phosphatidylglycerophosphate (dioctadecanoyl, n-C18:0) [periplasm] + Phosphate [cytosol]. Phosphatidylglycerophosphate transport via ABC system (n-C18:0, periplasm), encoded by msbA [ECOLIN_RS04840]. MetaNetX MNXR102555.
- ATP [cytosol] + H2O [cytosol] + 1,2-ditetradecanoyl-sn-glycerol 3-phosphate [cytosol] -> ADP [cytosol] + H+ [cytosol] + 1,2-ditetradecanoyl-sn-glycerol 3-phosphate [periplasm] + Phosphate [cytosol]. Phosphatidate transport via ABC system (n-C14:0, periplasm), encoded by msbA [ECOLIN_RS04840]. MetaNetX MNXR102305.
- 1,2-Diacyl-sn-glycerol (didodecanoyl, n-C12:0) [periplasm] -> 1,2-Diacyl-sn-glycerol (didodecanoyl, n-C12:0) [cytosol]. 1,2 diacylglycerol transport via flipping (periplasm to cytoplasm, n-C12:0), no gene assigned. MetaNetX MNXR94675.
- ATP [cytosol] + H2O [cytosol] + Phosphatidylglycerol (didodecanoyl, n-C12:0) [cytosol] -> ADP [cytosol] + H+ [cytosol] + Phosphatidylglycerol (didodecanoyl, n-C12:0) [periplasm] + Phosphate [cytosol]. Phosphatidylglycerol transport via ABC system (n-C12:0, periplasm), encoded by msbA [ECOLIN_RS04840]. MetaNetX MNXR102516.
- ATP [cytosol] + H2O [cytosol] + Phosphatidylethanolamine (ditetradecanoyl, n-C14:0) [cytosol] -> ADP [cytosol] + H+ [cytosol] + Phosphatidylethanolamine (ditetradecanoyl, n-C14:0) [periplasm] + Phosphate [cytosol]. Phosphatidylethanolamine transport via ABC system (n-C14:0, periplasm), encoded by msbA [ECOLIN_RS04840]. MetaNetX MNXR102442.
- 2-Acyl-sn-glycero-3-phosphoethanolamine (n-C14:0) [periplasm] -> 2-Acyl-sn-glycero-3-phosphoethanolamine (n-C14:0) [cytosol]. 2-Acyl-sn-glycero-3-phosphoethanolamine (n-C14:0) transporter via facilitated diffusion (periplasm), encoded by lplT [ECOLIN_RS15915]. MetaNetX MNXR94751.
- 2-Acyl-sn-glycero-3-phosphoethanolamine (n-C16:0) [periplasm] -> 2-Acyl-sn-glycero-3-phosphoethanolamine (n-C16:0) [cytosol]. 2-Acyl-sn-glycero-3-phosphoethanolamine (n-C16:0) transporter via facilitated diffusion (periplasm), encoded by lplT [ECOLIN_RS15915]. MetaNetX MNXR94753.
- 2-Acyl-sn-glycero-3-phosphoethanolamine (n-C18:0) [periplasm] -> 2-Acyl-sn-glycero-3-phosphoethanolamine (n-C18:0) [cytosol]. 2-Acyl-sn-glycero-3-phosphoethanolamine (n-C18:0) transporter via facilitated diffusion (periplasm), encoded by lplT [ECOLIN_RS15915]. MetaNetX MNXR94755.
- 2-Acyl-sn-glycero-3-phosphoethanolamine (n-C14:1) [periplasm] -> 2-Acyl-sn-glycero-3-phosphoethanolamine (n-C14:1) [cytosol]. 2-Acyl-sn-glycero-3-phosphoethanolamine (n-C14:1) transporter via facilitated diffusion (periplasm), encoded by lplT [ECOLIN_RS15915]. MetaNetX MNXR94752.
- 2-Acyl-sn-glycero-3-phosphoethanolamine (n-C16:1) [periplasm] -> 2-Acyl-sn-glycero-3-phosphoethanolamine (n-C16:1) [cytosol]. 2-Acyl-sn-glycero-3-phosphoethanolamine (n-C16:1) transporter via facilitated diffusion (periplasm), encoded by lplT [ECOLIN_RS15915]. MetaNetX MNXR94754.
- 2-hexadec-9-enoyl-sn-glycerol 3-phosphate [periplasm] -> 2-hexadec-9-enoyl-sn-glycerol 3-phosphate [cytosol]. 2-Acyl-sn-glycero-3-phosphatidate (n-C16:1) transporter via facilitated diffusion (periplasm), encoded by lplT [ECOLIN_RS15915]. MetaNetX MNXR94747.
- 2-octadec-11-enoyl-sn-glycerol 3-phosphate [periplasm] -> 2-octadec-11-enoyl-sn-glycerol 3-phosphate [cytosol]. 2-Acyl-sn-glycero-3-phosphatidate (n-C18:1) transporter via facilitated diffusion (periplasm), encoded by lplT [ECOLIN_RS15915]. MetaNetX MNXR94749.
- 2-Acyl-sn-glycero-3-phosphoglycerol (n-C12:0) [periplasm] -> 2-Acyl-sn-glycero-3-phosphoglycerol (n-C12:0) [cytosol]. 2-Acyl-sn-glycero-3-phosphoglycerol (n-C12:0) transporter via facilitated diffusion (periplasm), encoded by lplT [ECOLIN_RS15915]. MetaNetX MNXR94764.
- ATP [cytosol] + H2O [cytosol] + 1,2-ditetradec-7-enoyl-sn-glycerol 3-phosphate [cytosol] -> ADP [cytosol] + H+ [cytosol] + 1,2-ditetradec-7-enoyl-sn-glycerol 3-phosphate [periplasm] + Phosphate [cytosol]. Phosphatidate transport via ABC system (n-C14:1, periplasm), encoded by msbA [ECOLIN_RS04840]. MetaNetX MNXR102306.
- ATP [cytosol] + H2O [cytosol] + 1,2-dihexadec-9-enoyl-sn-glycerol 3-phosphate [cytosol] -> ADP [cytosol] + H+ [cytosol] + 1,2-dihexadec-9-enoyl-sn-glycerol 3-phosphate [periplasm] + Phosphate [cytosol]. Phosphatidate transport via ABC system (n-C16:1, periplasm), encoded by msbA [ECOLIN_RS04840]. MetaNetX MNXR102308.
- ATP [cytosol] + H2O [cytosol] + 1,2-dioctadecanoyl-sn-glycerol 3-phosphate [cytosol] -> ADP [cytosol] + H+ [cytosol] + 1,2-dioctadecanoyl-sn-glycerol 3-phosphate [periplasm] + Phosphate [cytosol]. Phosphatidate transport via ABC system (n-C18:0, periplasm), encoded by msbA [ECOLIN_RS04840]. MetaNetX MNXR102309.
- ATP [cytosol] + H2O [cytosol] + Phosphatidylethanolamine (didodecanoyl, n-C12:0) [cytosol] -> ADP [cytosol] + H+ [cytosol] + Phosphatidylethanolamine (didodecanoyl, n-C12:0) [periplasm] + Phosphate [cytosol]. Phosphatidylethanolamine transport via ABC system (n-C12:0, periplasm), encoded by msbA [ECOLIN_RS04840]. MetaNetX MNXR102441.
- ATP [cytosol] + H2O [cytosol] + Phosphatidylethanolamine (dioctadecanoyl, n-C18:0) [cytosol] -> ADP [cytosol] + H+ [cytosol] + Phosphatidylethanolamine (dioctadecanoyl, n-C18:0) [periplasm] + Phosphate [cytosol]. Phosphatidylethanolamine transport via ABC system (n-C18:0, periplasm), encoded by msbA [ECOLIN_RS04840]. MetaNetX MNXR102450.
- Protein disulfide isomerase II (oxidized) [periplasm] + Fused thiol:disulfide interchange protein (reduced) [cytosol] -> Protein disulfide isomerase II (reduced) [periplasm] + Fused thiol:disulfide interchange protein (oxidized) [cytosol]. Thiol:disulfide reductase (DsbC), encoded by dsbC [ECOLIN_RS16120] and dsbD [ECOLIN_RS24030]. MetaNetX MNXR104764.
- ATP [cytosol] + Cys Gly [periplasm] + H2O [cytosol] -> ADP [cytosol] + Cys Gly [cytosol] + H+ [cytosol] + Phosphate [cytosol]. L-Cysteinylglycine (Cys-Gly) transport via ABC system (periplasm), encoded by dppA [ECOLIN_RS20280] and dppC [ECOLIN_RS20265] and dppB [ECOLIN_RS20270] and dppF [ECOLIN_RS20255] and dppD [ECOLIN_RS20260]. MetaNetX MNXR96656.
- 2-Acyl-sn-glycero-3-phosphoethanolamine (n-C18:1) [periplasm] -> 2-Acyl-sn-glycero-3-phosphoethanolamine (n-C18:1) [cytosol]. 2-Acyl-sn-glycero-3-phosphoethanolamine (n-C18:1) transporter via facilitated diffusion (periplasm), encoded by lplT [ECOLIN_RS15915]. MetaNetX MNXR94756.
- 2-tetradecanoyl-sn-glycerol 3-phosphate [periplasm] -> 2-tetradecanoyl-sn-glycerol 3-phosphate [cytosol]. 2-Acyl-sn-glycero-3-phosphatidate (n-C14:0) transporter via facilitated diffusion (periplasm), encoded by lplT [ECOLIN_RS15915]. MetaNetX MNXR94744.
- 2-hexadecanoyl-sn-glycerol 3-phosphate [periplasm] -> 2-hexadecanoyl-sn-glycerol 3-phosphate [cytosol]. 2-Acyl-sn-glycero-3-phosphatidate (n-C16:0) transporter via facilitated diffusion (periplasm), encoded by lplT [ECOLIN_RS15915]. MetaNetX MNXR94746.
- 2-octadecanoyl-sn-glycerol 3-phosphate [periplasm] -> 2-octadecanoyl-sn-glycerol 3-phosphate [cytosol]. 2-Acyl-sn-glycero-3-phosphatidate (n-C18:0) transporter via facilitated diffusion (periplasm), encoded by lplT [ECOLIN_RS15915]. MetaNetX MNXR94748.
- 2-tetradec-7-enoyl-sn-glycerol 3-phosphate [periplasm] -> 2-tetradec-7-enoyl-sn-glycerol 3-phosphate [cytosol]. 2-Acyl-sn-glycero-3-phosphatidate (n-C14:1) transporter via facilitated diffusion (periplasm), encoded by lplT [ECOLIN_RS15915]. MetaNetX MNXR94745.
- ATP [cytosol] + H2O [cytosol] + Phosphatidylethanolamine (dioctadec-11-enoyl, n-C18:1) [cytosol] -> ADP [cytosol] + H+ [cytosol] + Phosphatidylethanolamine (dioctadec-11-enoyl, n-C18:1) [periplasm] + Phosphate [cytosol]. Phosphatidylethanolamine transport via ABC system (n-C18:1, periplasm), encoded by msbA [ECOLIN_RS04840]. MetaNetX MNXR102459.
- 1,2-Diacyl-sn-glycerol (dihexadec-9-enoyl, n-C16:1) [periplasm] -> 1,2-Diacyl-sn-glycerol (dihexadec-9-enoyl, n-C16:1) [cytosol]. 1,2 diacylglycerol transport via flipping (periplasm to cytoplasm, n-C16:1), no gene assigned. MetaNetX MNXR94679.
- 1,2-Diacyl-sn-glycerol (dioctadec-11-enoyl, n-C18:1) [periplasm] -> 1,2-Diacyl-sn-glycerol (dioctadec-11-enoyl, n-C18:1) [cytosol]. 1,2 diacylglycerol transport via flipping (periplasm to cytoplasm, n-C18:1), no gene assigned. MetaNetX MNXR94681.
- Fused thiol:disulfide interchange protein (reduced) [cytosol] + Periplasmic disulfide isomerase/thiol-disulphide oxidase (oxidized) [periplasm] -> Fused thiol:disulfide interchange protein (oxidized) [cytosol] + Periplasmic disulfide isomerase/thiol-disulphide oxidase (reduced) [periplasm]. Thiol:disulfide reductase (DsbG), encoded by dsbG [ECOLIN_RS03315] and dsbD [ECOLIN_RS24030]. MetaNetX MNXR104765.
- 2,3-diaminopropionate [periplasm] + H+ [periplasm] -> 2,3-diaminopropionate [cytosol] + H+ [cytosol]. 2,3-diaminopropionate transport in via proton symport, no gene assigned. MetaNetX MNXR94727.

Subsystem: Transport, Inner Membrane